Citrate cycle (TCA cycle) in Lacticaseibacillus rhamnosus
Subsystem of Lactobacillus rhamnosus strain Lrh1 (Tjmoutinho/Lactobacillus), a genome-scale metabolic model of Lacticaseibacillus rhamnosus. It holds 3 reactions and 3 genes.
The model file names no subsystems; reactions are grouped by the subsystem or pathway that their identifiers have in BiGG, VMH, KEGG or MetaCyc, so a group may be only a fragment of its pathway.

- L-Malate <-> H2O + Fumarate in the cytosol. (S)-malate hydro-lyase (fumarate-forming) (EC 4.2.1.2), encoded by 47715_._149_._peg_._2064 or 47715_._149_._peg_._988.
- Lipoamide + 3-Carboxy-1-hydroxypropyl-ThPP <-> TPP + S-Succinyldihydrolipoamide in the cytosol. 3-Carboxy-1-hydroxypropyl-ThPP:lipoamde (EC 1.2.4.2), encoded by 47715_._149_._peg_._1192.
- 2-Oxoglutarate + TPP + H+ -> CO2 + 3-Carboxy-1-hydroxypropyl-ThPP in the cytosol. 2-Oxoglutarate:Thiamin diphosphate 2-oxidoreductase(decarboxylating (EC 1.2.4.2), encoded by 47715_._149_._peg_._1192.